One subsystem of genome-scale metabolic model for Pseudomonas aeruginosa PAO1 (medeirosfilho1/Integration-paeruginosa), a genome-scale metabolic model of Pseudomonas aeruginosa PAO1: 99 reactions and 15 genes (part 2 of 2).

- 2-Acyl-sn-glycero-3-phosphocholine octadecanoyl [periplasm] → 2-Acyl-sn-glycero-3-phosphocholine octadecanoyl [cytosol]. 2-Acyl-sn-glycero-3-phosphocholine (n-C18:0) import via facilitated diffusion (periplasm to cytoplasm), encoded by PA3267. PROTEIN_ASSOCIATION: PA3267
PROTEIN_CLASS: 2.A.1.42
SOURCE: Curation
DGR: null
DGR_ERROR: null
KEGG: null
METACYC: null
BIGG: null
IMO1056: null
KEGG_PATHWAY: null
METACYC_PATHWAY: null
MODELSEED_PATHWAY: null
REFERENCES: null
- 2-Acyl-sn-glycero-3-phosphocholine dodecanoyl [periplasm] → 2-Acyl-sn-glycero-3-phosphocholine dodecanoyl [cytosol]. 2-Acyl-sn-glycero-3-phosphocholine (n-C12:0) import via facilitated diffusion (periplasm to cytoplasm), encoded by PA3267. PROTEIN_ASSOCIATION: PA3267
PROTEIN_CLASS: 2.A.1.42
SOURCE: Curation
DGR: null
DGR_ERROR: null
KEGG: null
METACYC: null
BIGG: null
IMO1056: null
KEGG_PATHWAY: null
METACYC_PATHWAY: null
MODELSEED_PATHWAY: null
REFERENCES: null
- 2-Acyl-sn-glycero-3-phosphocholine tetradecanoyl [periplasm] → 2-Acyl-sn-glycero-3-phosphocholine tetradecanoyl [cytosol]. 2-Acyl-sn-glycero-3-phosphocholine (n-C14:0) import via facilitated diffusion (periplasm to cytoplasm), encoded by PA3267. PROTEIN_ASSOCIATION: PA3267
PROTEIN_CLASS: 2.A.1.42
SOURCE: Curation
DGR: null
DGR_ERROR: null
KEGG: null
METACYC: null
BIGG: null
IMO1056: null
KEGG_PATHWAY: null
METACYC_PATHWAY: null
MODELSEED_PATHWAY: null
REFERENCES: null
- 2-Acyl-sn-glycero-3-phosphocholine hexadecanoyl [periplasm] → 2-Acyl-sn-glycero-3-phosphocholine hexadecanoyl [cytosol]. 2-Acyl-sn-glycero-3-phosphocholine (n-C16:0) import via facilitated diffusion (periplasm to cytoplasm), encoded by PA3267. PROTEIN_ASSOCIATION: PA3267
PROTEIN_CLASS: 2.A.1.42
SOURCE: Curation
DGR: null
DGR_ERROR: null
KEGG: null
METACYC: null
BIGG: null
IMO1056: null
KEGG_PATHWAY: null
METACYC_PATHWAY: null
MODELSEED_PATHWAY: null
REFERENCES: null
- 2-Acyl-sn-glycero-3-phosphocholine tetradec-7-enoyl [periplasm] → 2-Acyl-sn-glycero-3-phosphocholine tetradec-7-enoyl [cytosol]. 2-Acyl-sn-glycero-3-phosphocholine (n-C14:1) import via facilitated diffusion (periplasm to cytoplasm), encoded by PA3267. PROTEIN_ASSOCIATION: PA3267
PROTEIN_CLASS: 2.A.1.42
SOURCE: Curation
DGR: null
DGR_ERROR: null
KEGG: null
METACYC: null
BIGG: null
IMO1056: null
KEGG_PATHWAY: null
METACYC_PATHWAY: null
MODELSEED_PATHWAY: null
REFERENCES: null
- 2-Acyl-sn-glycero-3-phosphocholine hexadec-9-enoyl [periplasm] → 2-Acyl-sn-glycero-3-phosphocholine hexadec-9-enoyl [cytosol]. 2-Acyl-sn-glycero-3-phosphocholine (n-C16:1) import via facilitated diffusion (periplasm to cytoplasm), encoded by PA3267. PROTEIN_ASSOCIATION: PA3267
PROTEIN_CLASS: 2.A.1.42
SOURCE: Curation
DGR: null
DGR_ERROR: null
KEGG: null
METACYC: null
BIGG: null
IMO1056: null
KEGG_PATHWAY: null
METACYC_PATHWAY: null
MODELSEED_PATHWAY: null
REFERENCES: null
- 2-Acyl-sn-glycero-3-phosphocholine octadec-11-enoyl [periplasm] → 2-Acyl-sn-glycero-3-phosphocholine octadec-11-enoyl [cytosol]. 2-Acyl-sn-glycero-3-phosphocholine (n-C18:1) import via facilitated diffusion (periplasm to cytoplasm), encoded by PA3267. PROTEIN_ASSOCIATION: PA3267
PROTEIN_CLASS: 2.A.1.42
SOURCE: Curation
DGR: null
DGR_ERROR: null
KEGG: null
METACYC: null
BIGG: null
IMO1056: null
KEGG_PATHWAY: null
METACYC_PATHWAY: null
MODELSEED_PATHWAY: null
REFERENCES: null
- MTTL [periplasm] ⇌ MTTL [cytosol]. Methanethiol transport via diffusion (periplasm to cytoplasm, reversible), no gene assigned. PROTEIN_ASSOCIATION: null
PROTEIN_CLASS: null
SOURCE: Curation
DGR: null
DGR_ERROR: null
KEGG: null
METACYC: null
BIGG: null
IMO1056: null
KEGG_PATHWAY: null
METACYC_PATHWAY: null
MODELSEED_PATHWAY: null
REFERENCES: null
- 1,2-Diisoheptadecanoyl-sn-glycerol [periplasm] → 1,2-Diisoheptadecanoyl-sn-glycerol [cytosol]. 1,2 Diacylglycerol transport via flipping (periplasm to cytoplasm, iso-C17:0), no gene assigned. PROTEIN_ASSOCIATION: null
PROTEIN_CLASS: null
SOURCE: Curation
DGR: null
DGR_ERROR: null
KEGG: null
METACYC: null
BIGG: null
IMO1056: null
KEGG_PATHWAY: null
METACYC_PATHWAY: null
MODELSEED_PATHWAY: null
REFERENCES: null
- 2-15-Methylhexadecanoyl-sn-glycerol 3-phosphate [periplasm] → 2-15-Methylhexadecanoyl-sn-glycerol 3-phosphate [cytosol]. 2-Acyl-sn-glycero-3-phosphate (iso-C17:0) import via facilitated diffusion (periplasm to cytoplasm), encoded by PA3267. PROTEIN_ASSOCIATION: PA3267
PROTEIN_CLASS: 2.A.1.42
SOURCE: Curation
DGR: null
DGR_ERROR: null
KEGG: null
METACYC: null
BIGG: null
IMO1056: null
KEGG_PATHWAY: null
METACYC_PATHWAY: null
MODELSEED_PATHWAY: null
REFERENCES: null
- 2-Acyl-sn-glycero-3-phosphocholine 15-Methylhexadecanoyl [periplasm] → 2-Acyl-sn-glycero-3-phosphocholine 15-Methylhexadecanoyl [cytosol]. 2-Acyl-sn-glycero-3-phosphocholine (iso-C17:0) import via facilitated diffusion (periplasm to cytoplasm), encoded by PA3267. PROTEIN_ASSOCIATION: PA3267
PROTEIN_CLASS: 2.A.1.42
SOURCE: Curation
DGR: null
DGR_ERROR: null
KEGG: null
METACYC: null
BIGG: null
IMO1056: null
KEGG_PATHWAY: null
METACYC_PATHWAY: null
MODELSEED_PATHWAY: null
REFERENCES: null
- 2-15-Methylhexadecanoyl-sn-glycero-3-phosphoethanolamine [periplasm] → 2-15-Methylhexadecanoyl-sn-glycero-3-phosphoethanolamine [cytosol]. 2-Acyl-sn-glycero-3-phosphoethanolamine (iso-C17:0) import via facilitated diffusion (periplasm to cytoplasm), encoded by PA3267. PROTEIN_ASSOCIATION: PA3267
PROTEIN_CLASS: 2.A.1.42
SOURCE: Curation
DGR: null
DGR_ERROR: null
KEGG: null
METACYC: null
BIGG: null
IMO1056: null
KEGG_PATHWAY: null
METACYC_PATHWAY: null
MODELSEED_PATHWAY: null
REFERENCES: null
- 2-Acyl-sn-glycero-3-phosphoglycerol 15-Methylhexadecanoyl [periplasm] → 2-Acyl-sn-glycero-3-phosphoglycerol 15-Methylhexadecanoyl [cytosol]. 2-Acyl-sn-glycero-3-phosphoglycerol (iso-C17:0) import via facilitated diffusion (periplasm to cytoplasm), encoded by PA3267. PROTEIN_ASSOCIATION: PA3267
PROTEIN_CLASS: 2.A.1.42
SOURCE: Curation
DGR: null
DGR_ERROR: null
KEGG: null
METACYC: null
BIGG: null
IMO1056: null
KEGG_PATHWAY: null
METACYC_PATHWAY: null
MODELSEED_PATHWAY: null
REFERENCES: null
- 1,2-Diisotetradecanoyl-sn-glycerol [periplasm] → 1,2-Diisotetradecanoyl-sn-glycerol [cytosol]. 1,2 Diacylglycerol transport via flipping (periplasm to cytoplasm, iso-n14:0), no gene assigned. PROTEIN_ASSOCIATION: null
PROTEIN_CLASS: null
SOURCE: Curation
DGR: null
DGR_ERROR: null
KEGG: null
METACYC: null
BIGG: null
IMO1056: null
KEGG_PATHWAY: null
METACYC_PATHWAY: null
MODELSEED_PATHWAY: null
REFERENCES: null
- 2-12-Methyltridecanoyl-sn-glycerol 3-phosphate [periplasm] → 2-12-Methyltridecanoyl-sn-glycerol 3-phosphate [cytosol]. 2-Acyl-sn-glycero-3-phosphate (iso-n14:0) import via facilitated diffusion (periplasm to cytoplasm), encoded by PA3267. PROTEIN_ASSOCIATION: PA3267
PROTEIN_CLASS: 2.A.1.42
SOURCE: Curation
DGR: null
DGR_ERROR: null
KEGG: null
METACYC: null
BIGG: null
IMO1056: null
KEGG_PATHWAY: null
METACYC_PATHWAY: null
MODELSEED_PATHWAY: null
REFERENCES: null
- 2-12-Methyltridecanoyl-sn-glycero-3-phosphoethanolamine [periplasm] → 2-12-Methyltridecanoyl-sn-glycero-3-phosphoethanolamine [cytosol]. 2-Acyl-sn-glycero-3-phosphoethanolamine (iso-n14:0) import via facilitated diffusion (periplasm to cytoplasm), encoded by PA3267. PROTEIN_ASSOCIATION: PA3267
PROTEIN_CLASS: 2.A.1.42
SOURCE: Curation
DGR: null
DGR_ERROR: null
KEGG: null
METACYC: null
BIGG: null
IMO1056: null
KEGG_PATHWAY: null
METACYC_PATHWAY: null
MODELSEED_PATHWAY: null
REFERENCES: null
- 2-Acyl-sn-glycero-3-phosphoglycerol 12-Methyltridecanoyl [periplasm] → 2-Acyl-sn-glycero-3-phosphoglycerol 12-Methyltridecanoyl [cytosol]. 2-Acyl-sn-glycero-3-phosphoglycerol (iso-n14:0) import via facilitated diffusion (periplasm to cytoplasm), encoded by PA3267. PROTEIN_ASSOCIATION: PA3267
PROTEIN_CLASS: 2.A.1.42
SOURCE: Curation
DGR: null
DGR_ERROR: null
KEGG: null
METACYC: null
BIGG: null
IMO1056: null
KEGG_PATHWAY: null
METACYC_PATHWAY: null
MODELSEED_PATHWAY: null
REFERENCES: null
- 2-Acyl-sn-glycero-3-phosphocholine 12-Methyltridecanoyl [periplasm] → 2-Acyl-sn-glycero-3-phosphocholine 12-Methyltridecanoyl [cytosol]. 2-Acyl-sn-glycero-3-phosphocholine (iso-n14:0) import via facilitated diffusion (periplasm to cytoplasm), encoded by PA3267. PROTEIN_ASSOCIATION: PA3267
PROTEIN_CLASS: 2.A.1.42
SOURCE: Curation
DGR: null
DGR_ERROR: null
KEGG: null
METACYC: null
BIGG: null
IMO1056: null
KEGG_PATHWAY: null
METACYC_PATHWAY: null
MODELSEED_PATHWAY: null
REFERENCES: null
- 1,2-Dianteisopentadecanoyl-sn-glycerol [periplasm] → 1,2-Dianteisopentadecanoyl-sn-glycerol [cytosol]. 1,2 Diacylglycerol transport via flipping (periplasm to cytoplasm, anteiso-n15:0), no gene assigned. PROTEIN_ASSOCIATION: null
PROTEIN_CLASS: null
SOURCE: Curation
DGR: null
DGR_ERROR: null
KEGG: null
METACYC: null
BIGG: null
IMO1056: null
KEGG_PATHWAY: null
METACYC_PATHWAY: null
MODELSEED_PATHWAY: null
REFERENCES: null
- 2-12-Methyltetradecanoyl-sn-glycerol 3-phosphate [periplasm] → 2-12-Methyltetradecanoyl-sn-glycerol 3-phosphate [cytosol]. 2-Acyl-sn-glycero-3-phosphate (anteiso-n15:0) import via facilitated diffusion (periplasm to cytoplasm), encoded by PA3267. PROTEIN_ASSOCIATION: PA3267
PROTEIN_CLASS: 2.A.1.42
SOURCE: Curation
DGR: null
DGR_ERROR: null
KEGG: null
METACYC: null
BIGG: null
IMO1056: null
KEGG_PATHWAY: null
METACYC_PATHWAY: null
MODELSEED_PATHWAY: null
REFERENCES: null
- 2-12-Methyltetradecanoyl-sn-glycero-3-phosphoethanolamine [periplasm] → 2-12-Methyltetradecanoyl-sn-glycero-3-phosphoethanolamine [cytosol]. 2-Acyl-sn-glycero-3-phosphoethanolamine (anteiso-n15:0) import via facilitated diffusion (periplasm to cytoplasm), encoded by PA3267. PROTEIN_ASSOCIATION: PA3267
PROTEIN_CLASS: 2.A.1.42
SOURCE: Curation
DGR: null
DGR_ERROR: null
KEGG: null
METACYC: null
BIGG: null
IMO1056: null
KEGG_PATHWAY: null
METACYC_PATHWAY: null
MODELSEED_PATHWAY: null
REFERENCES: null
- 2-Acyl-sn-glycero-3-phosphoglycerol 12-Methyltetradecanoyl [periplasm] → 2-Acyl-sn-glycero-3-phosphoglycerol 12-Methyltetradecanoyl [cytosol]. 2-Acyl-sn-glycero-3-phosphoglycerol (anteiso-n15:0) import via facilitated diffusion (periplasm to cytoplasm), encoded by PA3267. PROTEIN_ASSOCIATION: PA3267
PROTEIN_CLASS: 2.A.1.42
SOURCE: Curation
DGR: null
DGR_ERROR: null
KEGG: null
METACYC: null
BIGG: null
IMO1056: null
KEGG_PATHWAY: null
METACYC_PATHWAY: null
MODELSEED_PATHWAY: null
REFERENCES: null
- 2-Acyl-sn-glycero-3-phosphocholine 12-Methyltetradecanoyl [periplasm] → 2-Acyl-sn-glycero-3-phosphocholine 12-Methyltetradecanoyl [cytosol]. 2-Acyl-sn-glycero-3-phosphocholine (anteiso-n15:0) import via facilitated diffusion (periplasm to cytoplasm), encoded by PA3267. PROTEIN_ASSOCIATION: PA3267
PROTEIN_CLASS: 2.A.1.42
SOURCE: Curation
DGR: null
DGR_ERROR: null
KEGG: null
METACYC: null
BIGG: null
IMO1056: null
KEGG_PATHWAY: null
METACYC_PATHWAY: null
MODELSEED_PATHWAY: null
REFERENCES: null
- 1,2-Diisopentadecanoyl-sn-glycerol [periplasm] → 1,2-Diisopentadecanoyl-sn-glycerol [cytosol]. 1,2 Diacylglycerol transport via flipping (periplasm to cytoplasm, iso-n15:0), no gene assigned. PROTEIN_ASSOCIATION: null
PROTEIN_CLASS: null
SOURCE: Curation
DGR: null
DGR_ERROR: null
KEGG: null
METACYC: null
BIGG: null
IMO1056: null
KEGG_PATHWAY: null
METACYC_PATHWAY: null
MODELSEED_PATHWAY: null
REFERENCES: null
- 2-13-Methyltetradecanoyl-sn-glycerol 3-phosphate [periplasm] → 2-13-Methyltetradecanoyl-sn-glycerol 3-phosphate [cytosol]. 2-Acyl-sn-glycero-3-phosphate (iso-n15:0) import via facilitated diffusion (periplasm to cytoplasm), encoded by PA3267. PROTEIN_ASSOCIATION: PA3267
PROTEIN_CLASS: 2.A.1.42
SOURCE: Curation
DGR: null
DGR_ERROR: null
KEGG: null
METACYC: null
BIGG: null
IMO1056: null
KEGG_PATHWAY: null
METACYC_PATHWAY: null
MODELSEED_PATHWAY: null
REFERENCES: null
- 2-13-Methyltetradecanoyl-sn-glycero-3-phosphoethanolamine [periplasm] → 2-13-Methyltetradecanoyl-sn-glycero-3-phosphoethanolamine [cytosol]. 2-Acyl-sn-glycero-3-phosphoethanolamine (iso-n15:0) import via facilitated diffusion (periplasm to cytoplasm), encoded by PA3267. PROTEIN_ASSOCIATION: PA3267
PROTEIN_CLASS: 2.A.1.42
SOURCE: Curation
DGR: null
DGR_ERROR: null
KEGG: null
METACYC: null
BIGG: null
IMO1056: null
KEGG_PATHWAY: null
METACYC_PATHWAY: null
MODELSEED_PATHWAY: null
REFERENCES: null
- 2-Acyl-sn-glycero-3-phosphoglycerol 13-Methyltetradecanoyl [periplasm] → 2-Acyl-sn-glycero-3-phosphoglycerol 13-Methyltetradecanoyl [cytosol]. 2-Acyl-sn-glycero-3-phosphoglycerol (iso-n15:0) import via facilitated diffusion (periplasm to cytoplasm), encoded by PA3267. PROTEIN_ASSOCIATION: PA3267
PROTEIN_CLASS: 2.A.1.42
SOURCE: Curation
DGR: null
DGR_ERROR: null
KEGG: null
METACYC: null
BIGG: null
IMO1056: null
KEGG_PATHWAY: null
METACYC_PATHWAY: null
MODELSEED_PATHWAY: null
REFERENCES: null
- 2-Acyl-sn-glycero-3-phosphocholine 13-Methyltetradecanoyl [periplasm] → 2-Acyl-sn-glycero-3-phosphocholine 13-Methyltetradecanoyl [cytosol]. 2-Acyl-sn-glycero-3-phosphocholine (iso-n15:0) import via facilitated diffusion (periplasm to cytoplasm), encoded by PA3267. PROTEIN_ASSOCIATION: PA3267
PROTEIN_CLASS: 2.A.1.42
SOURCE: Curation
DGR: null
DGR_ERROR: null
KEGG: null
METACYC: null
BIGG: null
IMO1056: null
KEGG_PATHWAY: null
METACYC_PATHWAY: null
MODELSEED_PATHWAY: null
REFERENCES: null
- 1,2-Diisohexadecanoyl-sn-glycerol [periplasm] → 1,2-Diisohexadecanoyl-sn-glycerol [cytosol]. 1,2 Diacylglycerol transport via flipping (periplasm to cytoplasm, iso-n16:0), no gene assigned. PROTEIN_ASSOCIATION: null
PROTEIN_CLASS: null
SOURCE: Curation
DGR: null
DGR_ERROR: null
KEGG: null
METACYC: null
BIGG: null
IMO1056: null
KEGG_PATHWAY: null
METACYC_PATHWAY: null
MODELSEED_PATHWAY: null
REFERENCES: null
- 2-14-Methylpentadecanoyl-sn-glycerol 3-phosphate [periplasm] → 2-14-Methylpentadecanoyl-sn-glycerol 3-phosphate [cytosol]. 2-Acyl-sn-glycero-3-phosphate (iso-n16:0) import via facilitated diffusion (periplasm to cytoplasm), encoded by PA3267. PROTEIN_ASSOCIATION: PA3267
PROTEIN_CLASS: 2.A.1.42
SOURCE: Curation
DGR: null
DGR_ERROR: null
KEGG: null
METACYC: null
BIGG: null
IMO1056: null
KEGG_PATHWAY: null
METACYC_PATHWAY: null
MODELSEED_PATHWAY: null
REFERENCES: null
- 2-14-Methylpentadecanoyl-sn-glycero-3-phosphoethanolamine [periplasm] → 2-14-Methylpentadecanoyl-sn-glycero-3-phosphoethanolamine [cytosol]. 2-Acyl-sn-glycero-3-phosphoethanolamine (iso-n16:0) import via facilitated diffusion (periplasm to cytoplasm), encoded by PA3267. PROTEIN_ASSOCIATION: PA3267
PROTEIN_CLASS: 2.A.1.42
SOURCE: Curation
DGR: null
DGR_ERROR: null
KEGG: null
METACYC: null
BIGG: null
IMO1056: null
KEGG_PATHWAY: null
METACYC_PATHWAY: null
MODELSEED_PATHWAY: null
REFERENCES: null
- 2-Acyl-sn-glycero-3-phosphoglycerol 14-Methylpentadecanoyl [periplasm] → 2-Acyl-sn-glycero-3-phosphoglycerol 14-Methylpentadecanoyl [cytosol]. 2-Acyl-sn-glycero-3-phosphoglycerol (iso-n16:0) import via facilitated diffusion (periplasm to cytoplasm), encoded by PA3267. PROTEIN_ASSOCIATION: PA3267
PROTEIN_CLASS: 2.A.1.42
SOURCE: Curation
DGR: null
DGR_ERROR: null
KEGG: null
METACYC: null
BIGG: null
IMO1056: null
KEGG_PATHWAY: null
METACYC_PATHWAY: null
MODELSEED_PATHWAY: null
REFERENCES: null
- 2-Acyl-sn-glycero-3-phosphocholine 14-Methylpentadecanoyl [periplasm] → 2-Acyl-sn-glycero-3-phosphocholine 14-Methylpentadecanoyl [cytosol]. 2-Acyl-sn-glycero-3-phosphocholine (iso-n16:0) import via facilitated diffusion (periplasm to cytoplasm), encoded by PA3267. PROTEIN_ASSOCIATION: PA3267
PROTEIN_CLASS: 2.A.1.42
SOURCE: Curation
DGR: null
DGR_ERROR: null
KEGG: null
METACYC: null
BIGG: null
IMO1056: null
KEGG_PATHWAY: null
METACYC_PATHWAY: null
MODELSEED_PATHWAY: null
REFERENCES: null
- 1,2-Dianteisoheptadecanoyl-sn-glycerol [periplasm] → 1,2-Dianteisoheptadecanoyl-sn-glycerol [cytosol]. 1,2 Diacylglycerol transport via flipping (periplasm to cytoplasm, anteiso-n17:0), no gene assigned. PROTEIN_ASSOCIATION: null
PROTEIN_CLASS: null
SOURCE: Curation
DGR: null
DGR_ERROR: null
KEGG: null
METACYC: null
BIGG: null
IMO1056: null
KEGG_PATHWAY: null
METACYC_PATHWAY: null
MODELSEED_PATHWAY: null
REFERENCES: null
- 2-14-Methylhexadecanoyl-sn-glycerol 3-phosphate [periplasm] → 2-14-Methylhexadecanoyl-sn-glycerol 3-phosphate [cytosol]. 2-Acyl-sn-glycero-3-phosphate (anteiso-n17:0) import via facilitated diffusion (periplasm to cytoplasm), encoded by PA3267. PROTEIN_ASSOCIATION: PA3267
PROTEIN_CLASS: 2.A.1.42
SOURCE: Curation
DGR: null
DGR_ERROR: null
KEGG: null
METACYC: null
BIGG: null
IMO1056: null
KEGG_PATHWAY: null
METACYC_PATHWAY: null
MODELSEED_PATHWAY: null
REFERENCES: null
- 2-14-Methylhexadecanoyl-sn-glycero-3-phosphoethanolamine [periplasm] → 2-14-Methylhexadecanoyl-sn-glycero-3-phosphoethanolamine [cytosol]. 2-Acyl-sn-glycero-3-phosphoethanolamine (anteiso-n17:0) import via facilitated diffusion (periplasm to cytoplasm), encoded by PA3267. PROTEIN_ASSOCIATION: PA3267
PROTEIN_CLASS: 2.A.1.42
SOURCE: Curation
DGR: null
DGR_ERROR: null
KEGG: null
METACYC: null
BIGG: null
IMO1056: null
KEGG_PATHWAY: null
METACYC_PATHWAY: null
MODELSEED_PATHWAY: null
REFERENCES: null
- 2-Acyl-sn-glycero-3-phosphoglycerol 14-Methylhexadecanoyl [periplasm] → 2-Acyl-sn-glycero-3-phosphoglycerol 14-Methylhexadecanoyl [cytosol]. 2-Acyl-sn-glycero-3-phosphoglycerol (anteiso-n17:0) import via facilitated diffusion (periplasm to cytoplasm), encoded by PA3267. PROTEIN_ASSOCIATION: PA3267
PROTEIN_CLASS: 2.A.1.42
SOURCE: Curation
DGR: null
DGR_ERROR: null
KEGG: null
METACYC: null
BIGG: null
IMO1056: null
KEGG_PATHWAY: null
METACYC_PATHWAY: null
MODELSEED_PATHWAY: null
REFERENCES: null
- 2-Acyl-sn-glycero-3-phosphocholine 14-Methylhexadecanoyl [periplasm] → 2-Acyl-sn-glycero-3-phosphocholine 14-Methylhexadecanoyl [cytosol]. 2-Acyl-sn-glycero-3-phosphocholine (anteiso-n17:0) import via facilitated diffusion (periplasm to cytoplasm), encoded by PA3267. PROTEIN_ASSOCIATION: PA3267
PROTEIN_CLASS: 2.A.1.42
SOURCE: Curation
DGR: null
DGR_ERROR: null
KEGG: null
METACYC: null
BIGG: null
IMO1056: null
KEGG_PATHWAY: null
METACYC_PATHWAY: null
MODELSEED_PATHWAY: null
REFERENCES: null
- Pseudomonas aeruginosa LPS - O5 antigen [cytosol] → Pseudomonas aeruginosa LPS - O5 antigen [periplasm]. Pseudomonas aeruginosa O5 antigen export via flipping (cytoplasm tio periplasm), encoded by wzx [PA3153]. PROTEIN_ASSOCIATION: Wzx
PROTEIN_CLASS: null
SOURCE: Curation
DGR: null
DGR_ERROR: null
KEGG: R10141
METACYC: null
BIGG: null
IMO1056: null
KEGG_PATHWAY: null
METACYC_PATHWAY: null
MODELSEED_PATHWAY: null
REFERENCES: null
- Undecaprenyl phosphate alpha-L-Ara4N [cytosol] → Undecaprenyl phosphate alpha-L-Ara4N [periplasm]. Undecaprenyl phosphate alpha-L-Ara4N export via flippase (cytoplasm to periplasm), encoded by arnE [PA3557] and arnF [PA3558]. PROTEIN_ASSOCIATION: ArnE and ArnF
PROTEIN_CLASS: null
SOURCE: Curation
DGR: null
DGR_ERROR: null
KEGG: null
METACYC: null
BIGG: null
IMO1056: null
KEGG_PATHWAY: null
METACYC_PATHWAY: null
MODELSEED_PATHWAY: null
REFERENCES: null
- Formate [periplasm] ⇌ Formate [cytosol]. Formate transport via Formate/nitrite transporter (periplasmic to cytosol), encoded by PA2777. PROTEIN_ASSOCIATION: PA2777
PROTEIN_CLASS: 2.A.44
SOURCE: Curation
DGR: 0
DGR_ERROR: 2
KEGG: null
METACYC: TRANS-RXN-1.cp
BIGG: FORtppi
IMO1056: null
KEGG_PATHWAY: null
METACYC_PATHWAY: null
MODELSEED_PATHWAY: null
REFERENCES: null
- 1,2-Propanediol [periplasm] ⇌ 1,2-Propanediol [cytosol]. (S)-Propane-1,2-diol facilitated transport (periplasm), encoded by glpF [PA3581]. PROTEIN_ASSOCIATION: GlpF
PROTEIN_CLASS: 1.A.8.1|1.A.8.2
SOURCE: Curation
DGR: 0
DGR_ERROR: 2
KEGG: null
METACYC: null
BIGG: 12PPDStpp
IMO1056: null
KEGG_PATHWAY: null
METACYC_PATHWAY: null
MODELSEED_PATHWAY: null
REFERENCES: null
- (2S)-1-amino-1-oxopropan-2-aminium [periplasm] ⇌ (2S)-1-amino-1-oxopropan-2-aminium [cytosol]. Alaninamide transport via proton symport (periplasmic to cytoplasmic), encoded by PA3362. PROTEIN_ASSOCIATION: PA3362
PROTEIN_CLASS: 1.A.29.1.1
SOURCE: Curation
DGR: 0
DGR_ERROR: 2
KEGG: null
METACYC: null
BIGG: null
IMO1056: null
KEGG_PATHWAY: null
METACYC_PATHWAY: null
MODELSEED_PATHWAY: null
REFERENCES: null
- Phenethylamine [periplasm] ⇌ Phenethylamine [cytosol]. Phenethylamine transport via facilitated diffusion (periplasmic to cytoplasmic), encoded by PA3362. PROTEIN_ASSOCIATION: PA3362
PROTEIN_CLASS: 1.A.29.1.1
SOURCE: Curation
DGR: 0
DGR_ERROR: 2
KEGG: null
METACYC: null
BIGG: null
IMO1056: null
KEGG_PATHWAY: null
METACYC_PATHWAY: null
MODELSEED_PATHWAY: null
REFERENCES: null
- Glucuronamide [periplasm] ⇌ Glucuronamide [cytosol]. Glucuronamide transport via facilitated diffusion (periplasmic to cytoplasmic), encoded by PA3362. PROTEIN_ASSOCIATION: PA3362
PROTEIN_CLASS: 1.A.29.1.1
SOURCE: Curation
DGR: 0
DGR_ERROR: 2
KEGG: null
METACYC: null
BIGG: null
IMO1056: null
KEGG_PATHWAY: null
METACYC_PATHWAY: null
MODELSEED_PATHWAY: null
REFERENCES: null
- D,L-lactamide [periplasm] ⇌ D,L-lactamide [cytosol]. D,L-lactamide transport via facilitated diffusion (periplasmic to cytoplasmic), encoded by PA3362. PROTEIN_ASSOCIATION: PA3362
PROTEIN_CLASS: 1.A.29.1.1
SOURCE: Curation
DGR: 0
DGR_ERROR: 2
KEGG: null
METACYC: null
BIGG: null
IMO1056: null
KEGG_PATHWAY: null
METACYC_PATHWAY: null
MODELSEED_PATHWAY: null
REFERENCES: null
- H+ [periplasm] + D-glucose-6-phosphate [periplasm] ⇌ H+ [cytosol] + D-glucose-6-phosphate [cytosol]. D-glucose 6 phosphate transport via facilitated diffusion (extracellular to periplasm), no gene assigned. PROTEIN_ASSOCIATION: null
PROTEIN_CLASS: null
SOURCE: Curation
DGR: 0
DGR_ERROR: 2
KEGG: null
METACYC: null
BIGG: null
IMO1056: null
KEGG_PATHWAY: null
METACYC_PATHWAY: null
MODELSEED_PATHWAY: null
REFERENCES: null

Subsystem: Facilitated diffusion across CM